Lipopolysaccharide biosynthesis - Chlamydia trachomatis L2b/795
KEGG pathway ctlb00540
Organism: Chlamydia trachomatis L2b/795 (Prokaryotes > Bacteria > Chlamydiota > Chlamydia)
Derived from the reference map by orthology, which does not show that the pathway is active here.
Class: Metabolism > Glycan biosynthesis and metabolism

Lipopolysaccharide (LPS) is the major component of the outer membrane of Gram-negative bacteria consisting of three domains: a hydrophobic anchor called lipid A, a non-repeating core oligosaccharide (OS) and a repetitive glycan polymer called O-antigen or O-polysaccharide (O-PS). The enzymes for the biosynthesis of lipid A are well conserved among Gram-negative bacterial species. The core OS connecting lipid A with O-antigen is divided into inner and outer parts. Five core types, K-12 and R1-R4, are identified in Escherichia coli, with the common inner part composed of Kdo (ketodeoxyoctulosonic acid) and Hep (heptose) residues and the outer part made of various sugar residues. O-antigen is the most variable part used for serotyping of pathogenic Escherichia coli, where about 170 types are known. All three domains are involved in toxicity, pathogenicity, antimicrobial resistance and other activities.

KDO2-lipid A biosynthesis, Raetz pathway, LpxL-LpxM type (module M00060, partly present)
Step 1: UDP-N-acetyl-alpha-D-glucosamine => UDP-3-O-(3-hydroxytetradecanoyl)-N-acetylglucosamine. (3R)-3-Hydroxytetradecanoyl-[acyl-carrier protein] + UDP-N-acetyl-alpha-D-glucosamine <=> Acyl-carrier protein + UDP-3-O-(3-hydroxytetradecanoyl)-N-acetylglucosamine (R04567, EC 2.3.1.129). Catalysed by UDP-N-acetylglucosamine acyltransferase: L2B795_00558.
Step 2: UDP-3-O-(3-hydroxytetradecanoyl)-N-acetylglucosamine => UDP-3-O-(3-hydroxytetradecanoyl)-D-glucosamine. UDP-3-O-(3-hydroxytetradecanoyl)-N-acetylglucosamine + H2O <=> UDP-3-O-(3-hydroxytetradecanoyl)-D-glucosamine + Acetate (R04587, EC 3.5.1.108). Catalysed by UDP-3-O-[3-hydroxymyristoyl] N-acetylglucosamine deacetylase: L2B795_00560.
Step 3: UDP-3-O-(3-hydroxytetradecanoyl)-D-glucosamine => UDP-2,3-bis(3-hydroxytetradecanoyl)glucosamine. UDP-3-O-(3-hydroxytetradecanoyl)-D-glucosamine + (3R)-3-Hydroxytetradecanoyl-[acyl-carrier protein] <=> UDP-2,3-bis(3-hydroxytetradecanoyl)glucosamine + Acyl-carrier protein (R04550, EC 2.3.1.191). Catalysed by UDP-3-O-[3-hydroxymyristoyl] glucosamine N-acyltransferase: L2B795_00249.
Step 4: UDP-2,3-bis(3-hydroxytetradecanoyl)glucosamine => Lipid X. Reaction R04549. No gene is listed for this step.
Step 5: UDP-2,3-bis(3-hydroxytetradecanoyl)glucosamine + Lipid X => Lipid A disaccharide. UDP-2,3-bis(3-hydroxytetradecanoyl)glucosamine + Lipid X <=> UDP + Lipid A disaccharide (R04606, EC 2.4.1.182). Catalysed by lipid-A-disaccharide synthase: L2B795_00426.
Step 6: Lipid A disaccharide => 2,3,2'3'-Tetrakis(3-hydroxytetradecanoyl)-D-glucosaminyl-1,6-beta-D-glucosamine 1,4'-bisphosphate. ATP + Lipid A disaccharide <=> ADP + 2,3,2'3'-Tetrakis(3-hydroxytetradecanoyl)-D-glucosaminyl-1,6-beta-D-glucosamine 1,4'-bisphosphate (R04657, EC 2.7.1.130). Catalysed by tetraacyldisaccharide 4'-kinase: L2B795_00417.
Step 7: 2,3,2'3'-Tetrakis(3-hydroxytetradecanoyl)-D-glucosaminyl-1,6-beta-D-glucosamine 1,4'-bisphosphate => 3-Deoxy-D-manno-octulosonyl-lipid IV(A). 2,3,2'3'-Tetrakis(3-hydroxytetradecanoyl)-D-glucosaminyl-1,6-beta-D-glucosamine 1,4'-bisphosphate + CMP-3-deoxy-D-manno-octulosonate <=> 3-Deoxy-D-manno-octulosonyl-lipid IV(A) + CMP (R04658, EC 2.4.99.12). Catalysed by 3-deoxy-D-manno-octulosonic-acid transferase: L2B795_00212.
Step 8: 3-Deoxy-D-manno-octulosonyl-lipid IV(A) => KDO2-lipid IVA. 3-Deoxy-D-manno-octulosonyl-lipid IV(A) + CMP-3-deoxy-D-manno-octulosonate <=> KDO2-lipid IVA + CMP (R05074, EC 2.4.99.13). Catalysed by 3-deoxy-D-manno-octulosonic-acid transferase: L2B795_00212.
Step 9: KDO2-lipid IVA => Lauroyl-KDO2-lipid IV(A). Dodecanoyl-[acyl-carrier protein] + KDO2-lipid IVA <=> Lauroyl-KDO2-lipid IV(A) + Acyl-carrier protein (R05146, EC 2.3.1.241). Catalysed by Kdo2-lipid IVA lauroyltransferase/acyltransferase: L2B795_00011.
Step 10: Lauroyl-KDO2-lipid IV(A) => KDO2-lipid A. Reaction R05075. No gene is listed for this step.

Further reactions
  Octadecanoyl-[acyl-carrier protein] + H. pylori KDO2-lipid IVA <=> Stearoyl-KDO2-lipid IVA + Acyl-carrier protein (R12193, EC 2.3.1.-). Catalysed by Kdo2-lipid IVA lauroyltransferase/acyltransferase: L2B795_00011.
  3-Deoxy-D-manno-octulosonyl-lipid IV(A) + CMP-3-deoxy-D-manno-octulosonate <=> Di[3-deoxy-D-manno-octulosonyl]-lipid IV(A) + CMP (R06285, EC 2.4.99.13). Catalysed by 3-deoxy-D-manno-octulosonic-acid transferase: L2B795_00212.
